1311.625 (emmamglass/ProbioticsAndWomensHealth): D-Glutamine and D-glutamate metabolism
Organism: Streptococcus agalactiae
3 reactions and 4 genes.
The model file names no subsystems; reactions are grouped by the subsystem or pathway that their identifiers have in BiGG, VMH, KEGG or MetaCyc, so a group may be only a fragment of its pathway.
The model names genes by KEGG entries, such as metz:METMT2_0819. These are probably homologs, not this organism's own genes.

- ATP + L-Alanine + UDP-MurNAc -> UDP-N-acetylmuramoyl-L-alanine + ADP + Phosphate + H+ in the cytosol. UDP-N-acetylmuramate:L-alanine ligase (ADP-forming) (EC 6.3.2.8), encoded by metz:METMT2_0819 or sak:SAK_1630.
- UDP-N-acetylmuramoyl-L-alanine + ATP + D-Glutamate -> UDP-N-acetylmuramoyl-L-alanyl-D-glutamate + ADP + Phosphate + H+ in the cytosol. UDP-N-acetylmuramoyl-L-alanine:D-glutamate ligase(ADP-forming) (EC 6.3.2.9), encoded by sagt:GBSCOH1_0459.
- L-Glutamate <-> D-Glutamate in the cytosol. Glutamate Racemase (EC 5.1.1.3), encoded by sag:SAG1600.